One subsystem of iHQW-TK_v2 (1) (AlCenme1/SM-GSMM-H.walsbyi), a genome-scale metabolic model of an organism or community that the file does not name: 12 reactions and 5 genes.
The model file names no subsystems; reactions are grouped by the subsystem or pathway that their identifiers have in BiGG, VMH, KEGG or MetaCyc, so a group may be only a fragment of its pathway.

- N-Acetyl-D-glucosamine + ATP -> N-Acetyl-D-glucosamine 6-phosphate + ADP + H+ in the cytosol. N-acetylglucosamine kinase (EC 2.7.1.59, 2.7.1.1), no gene assigned. Rhea 17417, 17418; KEGG R01201; MetaNetX MNXR95249, MNXR_ACGAMK.
- H2O + Two disacharide linked murein units, pentapeptide corsslinked tripeptide (A2pm->A2pm) (middle of chain) -> Two linked disacharide pentapeptide and tripeptide murein units (uncrosslinked, middle of chain) in the periplasm. Murein L,D-endopeptidase (murein5px3p) (periplasm), encoded by sppA1. Rhea 50274; KEGG R03612; MetaNetX MNXR143243, MNXR_MLDEP2pp.
- Two linked disacharide tetrapeptide and tripeptide murein units (uncrosslinked, middle of chain) -> N-Acetyl-D-glucosamine(anhydrous)N-Acetylmuramyl-tripeptide + N-Acetyl-D-glucosamine(anhydrous)N-Acetylmuramyl-tetrapeptide in the periplasm. Murein lytic transglycosylase (murein4p3p) (periplasm), no gene assigned. Rhea 96299; KEGG R61142; MetaNetX MNXR143246, MNXR_MLTGY2pp.
- N-Acetyl-D-glucosamine(anhydrous)N-Acetylmuramyl-tripeptide + H2O -> L-alanine-D-glutamate-meso-2,6-diaminoheptanedioate + N-Acetyl-D-glucosamine(anhydrous)N-Acetylmuramic acid in the periplasm. N-Acetyl-D-glucosamine(anhydrous)N-Acetylmuramyl-tripeptide amidase (periplasm), no gene assigned. Rhea 56650; KEGG R85490; MetaNetX MNXR95543, MNXR_AGM3PApp.
- L-alanine-D-glutamate-meso-2,6-diaminoheptanedioate [periplasm] + ATP [cytosol] + H2O [cytosol] -> L-alanine-D-glutamate-meso-2,6-diaminoheptanedioate [cytosol] + ADP [cytosol] + H+ [cytosol] + Phosphate [cytosol]. Tripeptide (LalaDgluMdap) transport via ABC system (periplasm), encoded by rad50 or unknown_gene or (dppD3 and dppF1). Rhea 65981; KEGG R43531; MetaNetX MNXR94970, MNXR_3PEPTabcpp.
- L-alanine-D-glutamate-meso-2,6-diaminoheptanedioate + H2O -> Meso-2,6-Diaminoheptanedioate + L-alanine-D-glutamate in the cytosol. L-alanyl-gamma-D-glutamyl-meso-diaminopimelate hydrolase (EC 3.1.1.1), no gene assigned. Rhea 16013; KEGG R00342; MetaNetX MNXR101002, MNXR_LADGMDH.
- L-alanine-D-glutamate <-> L-alanine-L-glutamate in the cytosol. L-alanyl-gamma-glutamate epimerase (EC 5.1.1.20), encoded by unknown_gene. Rhea 28394, 28395; KEGG R10938; MetaNetX MNXR95690, MNXR_ALAGLUE.
- L-alanine-L-glutamate + H2O -> L-Alanine + L-Glutamate in the cytosol. L-alanyl-gamma-L-glutamate peptidase (EC 3.4.13.18), no gene assigned. Rhea 29335, 29336; KEGG R77990; MetaNetX MNXR101011, MNXR_LALGP.
- L-alanine-D-glutamate-meso-2,6-diaminoheptanedioate + ATP + UDP-N-acetylmuramate -> ADP + H+ + Phosphate + UDP-N-acetylmuramoyl-L-alanyl-D-gamma-glutamyl-meso-2,6-diaminopimelate in the cytosol. UDP-N-acetylmuramate:L-alanyl-gamma-D-glutamyl-meso-diaminopimelate ligase, no gene assigned. Rhea 73779; KEGG R41112; MetaNetX MNXR143440, MNXR_UM3PL.
- N-Acetyl-D-glucosamine(anhydrous)N-Acetylmuramyl-tetrapeptide + H2O -> L-alanine-D-glutamate-meso-2,6-diaminoheptanedioate-D-alanine + N-Acetyl-D-glucosamine(anhydrous)N-Acetylmuramic acid in the periplasm. N-Acetyl-D-glucosamine(anhydrous)N-Acetylmuramyl-tetrapeptide amidase (periplasm), no gene assigned. Rhea 31771; KEGG R19971; MetaNetX MNXR95546, MNXR_AGM4PApp.
- L-alanine-D-glutamate-meso-2,6-diaminoheptanedioate-D-alanine [periplasm] + ATP [cytosol] + H2O [cytosol] -> L-alanine-D-glutamate-meso-2,6-diaminoheptanedioate-D-alanine [cytosol] + ADP [cytosol] + H+ [cytosol] + Phosphate [cytosol]. Tetrapeptide (LalaDgluMdapDala) transport via ABC system (periplasm), encoded by rad50 or unknown_gene or (dppD3 and dppF1). Rhea 96285; KEGG R26516; MetaNetX MNXR95050, MNXR_4PEPTabcpp.
- L-alanine-D-glutamate-meso-2,6-diaminoheptanedioate-D-alanine + H2O -> L-alanine-D-glutamate-meso-2,6-diaminoheptanedioate + D-Alanine in the cytosol. Tetrapeptide L,D-carboxypeptidase, no gene assigned. Rhea 00213; KEGG R73975; MetaNetX MNXR95049, MNXR_4PCP.

Subsystem: Murein Recycling